Transport in Homo sapiens (part 36 of 39)
Subsystem of ecHuman-integrated (HanhanXioyoge/ECOMAP), a genome-scale metabolic model of Homo sapiens. It holds 8982 reactions and 651 genes.
The model file names no subsystems; reactions are grouped by the subsystem or pathway that their identifiers have in BiGG, VMH, KEGG or MetaCyc, so a group may be only a fragment of its pathway.

8314. Transport of ProPhe, Extracellular
   H+ [extracellular] + Prolyl-Phenylalanine [extracellular] → H+ [cytosol] + Prolyl-Phenylalanine [cytosol]
   Genes: SLC15A2

8315. Transport of ProPhe, Extracellular (reversible)
   H+ [cytosol] + Prolyl-Phenylalanine [cytosol] → H+ [extracellular] + Prolyl-Phenylalanine [extracellular]
   Genes: SLC15A2

8316. Transport of ProProArg, Extracellular
   H+ [extracellular] + Prolyl-Prolyl-Arginine [extracellular] → H+ [cytosol] + Prolyl-Prolyl-Arginine [cytosol]
   Genes: SLC15A1

8317. Transport of ProProArg, Extracellular (reversible)
   H+ [cytosol] + Prolyl-Prolyl-Arginine [cytosol] → H+ [extracellular] + Prolyl-Prolyl-Arginine [extracellular]
   Genes: SLC15A1

8318. Transport of ProProArg, Extracellular
   H+ [extracellular] + Prolyl-Prolyl-Arginine [extracellular] → H+ [cytosol] + Prolyl-Prolyl-Arginine [cytosol]
   Genes: SLC15A2

8319. Transport of ProProArg, Extracellular (reversible)
   H+ [cytosol] + Prolyl-Prolyl-Arginine [cytosol] → H+ [extracellular] + Prolyl-Prolyl-Arginine [extracellular]
   Genes: SLC15A2

8320. Transport of ProProPro, Extracellular
   H+ [extracellular] + Prolyl-Prolyl-Proline [extracellular] → H+ [cytosol] + Prolyl-Prolyl-Proline [cytosol]
   Genes: SLC15A1

8321. Transport of ProProPro, Extracellular (reversible)
   H+ [cytosol] + Prolyl-Prolyl-Proline [cytosol] → H+ [extracellular] + Prolyl-Prolyl-Proline [extracellular]
   Genes: SLC15A1

8322. Transport of ProProPro, Extracellular
   H+ [extracellular] + Prolyl-Prolyl-Proline [extracellular] → H+ [cytosol] + Prolyl-Prolyl-Proline [cytosol]
   Genes: SLC15A2

8323. Transport of ProProPro, Extracellular (reversible)
   H+ [cytosol] + Prolyl-Prolyl-Proline [cytosol] → H+ [extracellular] + Prolyl-Prolyl-Proline [extracellular]
   Genes: SLC15A2

8324. Transport of ProTrpLys, Extracellular
   H+ [extracellular] + Prolyl-Tryptophanyl-Lysine [extracellular] → H+ [cytosol] + Prolyl-Tryptophanyl-Lysine [cytosol]
   Genes: SLC15A1

8325. Transport of ProTrpLys, Extracellular (reversible)
   H+ [cytosol] + Prolyl-Tryptophanyl-Lysine [cytosol] → H+ [extracellular] + Prolyl-Tryptophanyl-Lysine [extracellular]
   Genes: SLC15A1

8326. Transport of ProTrpLys, Extracellular
   H+ [extracellular] + Prolyl-Tryptophanyl-Lysine [extracellular] → H+ [cytosol] + Prolyl-Tryptophanyl-Lysine [cytosol]
   Genes: SLC15A2

8327. Transport of ProTrpLys, Extracellular (reversible)
   H+ [cytosol] + Prolyl-Tryptophanyl-Lysine [cytosol] → H+ [extracellular] + Prolyl-Tryptophanyl-Lysine [extracellular]
   Genes: SLC15A2

8328. Transport of ProTrpThr, Extracellular
   H+ [extracellular] + Prolyl-Tryptophanyl-Threonine [extracellular] → H+ [cytosol] + Prolyl-Tryptophanyl-Threonine [cytosol]
   Genes: SLC15A1

8329. Transport of ProTrpThr, Extracellular (reversible)
   H+ [cytosol] + Prolyl-Tryptophanyl-Threonine [cytosol] → H+ [extracellular] + Prolyl-Tryptophanyl-Threonine [extracellular]
   Genes: SLC15A1

8330. Transport of ProTrpThr, Extracellular
   H+ [extracellular] + Prolyl-Tryptophanyl-Threonine [extracellular] → H+ [cytosol] + Prolyl-Tryptophanyl-Threonine [cytosol]
   Genes: SLC15A2

8331. Transport of ProTrpThr, Extracellular (reversible)
   H+ [cytosol] + Prolyl-Tryptophanyl-Threonine [cytosol] → H+ [extracellular] + Prolyl-Tryptophanyl-Threonine [extracellular]
   Genes: SLC15A2

8332. Transport of ProValGln, Extracellular
   H+ [extracellular] + Prolyl-Valyl-Glutamine [extracellular] → H+ [cytosol] + Prolyl-Valyl-Glutamine [cytosol]
   Genes: SLC15A1

8333. Transport of ProValGln, Extracellular (reversible)
   H+ [cytosol] + Prolyl-Valyl-Glutamine [cytosol] → H+ [extracellular] + Prolyl-Valyl-Glutamine [extracellular]
   Genes: SLC15A1

8334. Transport of ProValGln, Extracellular
   H+ [extracellular] + Prolyl-Valyl-Glutamine [extracellular] → H+ [cytosol] + Prolyl-Valyl-Glutamine [cytosol]
   Genes: SLC15A2

8335. Transport of ProValGln, Extracellular (reversible)
   H+ [cytosol] + Prolyl-Valyl-Glutamine [cytosol] → H+ [extracellular] + Prolyl-Valyl-Glutamine [extracellular]
   Genes: SLC15A2

8336. Transport of SerArgAla, Extracellular
   H+ [extracellular] + Seryl-Arginyl-Alanine [extracellular] → H+ [cytosol] + Seryl-Arginyl-Alanine [cytosol]
   Genes: SLC15A1

8337. Transport of SerArgAla, Extracellular (reversible)
   H+ [cytosol] + Seryl-Arginyl-Alanine [cytosol] → H+ [extracellular] + Seryl-Arginyl-Alanine [extracellular]
   Genes: SLC15A1

8338. Transport of SerArgAla, Extracellular
   H+ [extracellular] + Seryl-Arginyl-Alanine [extracellular] → H+ [cytosol] + Seryl-Arginyl-Alanine [cytosol]
   Genes: SLC15A2

8339. Transport of SerArgAla, Extracellular (reversible)
   H+ [cytosol] + Seryl-Arginyl-Alanine [cytosol] → H+ [extracellular] + Seryl-Arginyl-Alanine [extracellular]
   Genes: SLC15A2

8340. Transport of SerArgTrp, Extracellular
   H+ [extracellular] + Seryl-Arginyl-Tryptophan [extracellular] → H+ [cytosol] + Seryl-Arginyl-Tryptophan [cytosol]
   Genes: SLC15A1

8341. Transport of SerArgTrp, Extracellular (reversible)
   H+ [cytosol] + Seryl-Arginyl-Tryptophan [cytosol] → H+ [extracellular] + Seryl-Arginyl-Tryptophan [extracellular]
   Genes: SLC15A1

8342. Transport of SerArgTrp, Extracellular
   H+ [extracellular] + Seryl-Arginyl-Tryptophan [extracellular] → H+ [cytosol] + Seryl-Arginyl-Tryptophan [cytosol]
   Genes: SLC15A2

8343. Transport of SerArgTrp, Extracellular (reversible)
   H+ [cytosol] + Seryl-Arginyl-Tryptophan [cytosol] → H+ [extracellular] + Seryl-Arginyl-Tryptophan [extracellular]
   Genes: SLC15A2

8344. Transport of SerCysArg, Extracellular
   H+ [extracellular] + Seryl-Cysteinyl-Arginine [extracellular] → H+ [cytosol] + Seryl-Cysteinyl-Arginine [cytosol]
   Genes: SLC15A1

8345. Transport of SerCysArg, Extracellular (reversible)
   H+ [cytosol] + Seryl-Cysteinyl-Arginine [cytosol] → H+ [extracellular] + Seryl-Cysteinyl-Arginine [extracellular]
   Genes: SLC15A1

8346. Transport of SerCysArg, Extracellular
   H+ [extracellular] + Seryl-Cysteinyl-Arginine [extracellular] → H+ [cytosol] + Seryl-Cysteinyl-Arginine [cytosol]
   Genes: SLC15A2

8347. Transport of SerCysArg, Extracellular (reversible)
   H+ [cytosol] + Seryl-Cysteinyl-Arginine [cytosol] → H+ [extracellular] + Seryl-Cysteinyl-Arginine [extracellular]
   Genes: SLC15A2

8348. Transport of SerGlyGlu, Extracellular
   H+ [extracellular] + Seryl-Glycyl-Glutamate [extracellular] → H+ [cytosol] + Seryl-Glycyl-Glutamate [cytosol]
   Genes: SLC15A1

8349. Transport of SerGlyGlu, Extracellular (reversible)
   H+ [cytosol] + Seryl-Glycyl-Glutamate [cytosol] → H+ [extracellular] + Seryl-Glycyl-Glutamate [extracellular]
   Genes: SLC15A1

8350. Transport of SerGlyGlu, Extracellular
   H+ [extracellular] + Seryl-Glycyl-Glutamate [extracellular] → H+ [cytosol] + Seryl-Glycyl-Glutamate [cytosol]
   Genes: SLC15A2

8351. Transport of SerGlyGlu, Extracellular (reversible)
   H+ [cytosol] + Seryl-Glycyl-Glutamate [cytosol] → H+ [extracellular] + Seryl-Glycyl-Glutamate [extracellular]
   Genes: SLC15A2

8352. Transport of SerLysHis, Extracellular
   H+ [extracellular] + Seryl-Lysyl-Histidine [extracellular] → H+ [cytosol] + Seryl-Lysyl-Histidine [cytosol]
   Genes: SLC15A1

8353. Transport of SerLysHis, Extracellular (reversible)
   H+ [cytosol] + Seryl-Lysyl-Histidine [cytosol] → H+ [extracellular] + Seryl-Lysyl-Histidine [extracellular]
   Genes: SLC15A1

8354. Transport of SerLysHis, Extracellular
   H+ [extracellular] + Seryl-Lysyl-Histidine [extracellular] → H+ [cytosol] + Seryl-Lysyl-Histidine [cytosol]
   Genes: SLC15A2

8355. Transport of SerLysHis, Extracellular (reversible)
   H+ [cytosol] + Seryl-Lysyl-Histidine [cytosol] → H+ [extracellular] + Seryl-Lysyl-Histidine [extracellular]
   Genes: SLC15A2

8356. Transport of SerPheLys, Extracellular
   H+ [extracellular] + Seryl-Phenylalanyl-Lysine [extracellular] → H+ [cytosol] + Seryl-Phenylalanyl-Lysine [cytosol]
   Genes: SLC15A1

8357. Transport of SerPheLys, Extracellular (reversible)
   H+ [cytosol] + Seryl-Phenylalanyl-Lysine [cytosol] → H+ [extracellular] + Seryl-Phenylalanyl-Lysine [extracellular]
   Genes: SLC15A1

8358. Transport of SerPheLys, Extracellular
   H+ [extracellular] + Seryl-Phenylalanyl-Lysine [extracellular] → H+ [cytosol] + Seryl-Phenylalanyl-Lysine [cytosol]
   Genes: SLC15A2

8359. Transport of SerPheLys, Extracellular (reversible)
   H+ [cytosol] + Seryl-Phenylalanyl-Lysine [cytosol] → H+ [extracellular] + Seryl-Phenylalanyl-Lysine [extracellular]
   Genes: SLC15A2

8360. Transport of SerTrpHis, Extracellular
   H+ [extracellular] + Seryl-Tryptophanyl-Histidine [extracellular] → H+ [cytosol] + Seryl-Tryptophanyl-Histidine [cytosol]
   Genes: SLC15A1

8361. Transport of SerTrpHis, Extracellular (reversible)
   H+ [cytosol] + Seryl-Tryptophanyl-Histidine [cytosol] → H+ [extracellular] + Seryl-Tryptophanyl-Histidine [extracellular]
   Genes: SLC15A1

8362. Transport of SerTrpHis, Extracellular
   H+ [extracellular] + Seryl-Tryptophanyl-Histidine [extracellular] → H+ [cytosol] + Seryl-Tryptophanyl-Histidine [cytosol]
   Genes: SLC15A2

8363. Transport of SerTrpHis, Extracellular (reversible)
   H+ [cytosol] + Seryl-Tryptophanyl-Histidine [cytosol] → H+ [extracellular] + Seryl-Tryptophanyl-Histidine [extracellular]
   Genes: SLC15A2

8364. Transport of ThrArgTyr, Extracellular
   H+ [extracellular] + Threonyl-Arginyl-Tyrosine [extracellular] → H+ [cytosol] + Threonyl-Arginyl-Tyrosine [cytosol]
   Genes: SLC15A1

8365. Transport of ThrArgTyr, Extracellular (reversible)
   H+ [cytosol] + Threonyl-Arginyl-Tyrosine [cytosol] → H+ [extracellular] + Threonyl-Arginyl-Tyrosine [extracellular]
   Genes: SLC15A1

8366. Transport of ThrArgTyr, Extracellular
   H+ [extracellular] + Threonyl-Arginyl-Tyrosine [extracellular] → H+ [cytosol] + Threonyl-Arginyl-Tyrosine [cytosol]
   Genes: SLC15A2

8367. Transport of ThrArgTyr, Extracellular (reversible)
   H+ [cytosol] + Threonyl-Arginyl-Tyrosine [cytosol] → H+ [extracellular] + Threonyl-Arginyl-Tyrosine [extracellular]
   Genes: SLC15A2

8368. Transport of ThrAsnTyr, Extracellular
   H+ [extracellular] + Threonyl-Asparaginyl-Tyrosine [extracellular] → H+ [cytosol] + Threonyl-Asparaginyl-Tyrosine [cytosol]
   Genes: SLC15A1

8369. Transport of ThrAsnTyr, Extracellular (reversible)
   H+ [cytosol] + Threonyl-Asparaginyl-Tyrosine [cytosol] → H+ [extracellular] + Threonyl-Asparaginyl-Tyrosine [extracellular]
   Genes: SLC15A1

8370. Transport of ThrAsnTyr, Extracellular
   H+ [extracellular] + Threonyl-Asparaginyl-Tyrosine [extracellular] → H+ [cytosol] + Threonyl-Asparaginyl-Tyrosine [cytosol]
   Genes: SLC15A2

8371. Transport of ThrAsnTyr, Extracellular (reversible)
   H+ [cytosol] + Threonyl-Asparaginyl-Tyrosine [cytosol] → H+ [extracellular] + Threonyl-Asparaginyl-Tyrosine [extracellular]
   Genes: SLC15A2

8372. Transport of ThrGlnGlu, Extracellular
   H+ [extracellular] + Threonyl-Glutaminyl-Glutamate [extracellular] → H+ [cytosol] + Threonyl-Glutaminyl-Glutamate [cytosol]
   Genes: SLC15A1

8373. Transport of ThrGlnGlu, Extracellular (reversible)
   H+ [cytosol] + Threonyl-Glutaminyl-Glutamate [cytosol] → H+ [extracellular] + Threonyl-Glutaminyl-Glutamate [extracellular]
   Genes: SLC15A1

8374. Transport of ThrGlnGlu, Extracellular
   H+ [extracellular] + Threonyl-Glutaminyl-Glutamate [extracellular] → H+ [cytosol] + Threonyl-Glutaminyl-Glutamate [cytosol]
   Genes: SLC15A2

8375. Transport of ThrGlnGlu, Extracellular (reversible)
   H+ [cytosol] + Threonyl-Glutaminyl-Glutamate [cytosol] → H+ [extracellular] + Threonyl-Glutaminyl-Glutamate [extracellular]
   Genes: SLC15A2

8376. Transport of ThrGlnTyr, Extracellular
   H+ [extracellular] + Threonyl-Glutaminyl-Tyrosine [extracellular] → H+ [cytosol] + Threonyl-Glutaminyl-Tyrosine [cytosol]
   Genes: SLC15A1

8377. Transport of ThrGlnTyr, Extracellular (reversible)
   H+ [cytosol] + Threonyl-Glutaminyl-Tyrosine [cytosol] → H+ [extracellular] + Threonyl-Glutaminyl-Tyrosine [extracellular]
   Genes: SLC15A1

8378. Transport of ThrGlnTyr, Extracellular
   H+ [extracellular] + Threonyl-Glutaminyl-Tyrosine [extracellular] → H+ [cytosol] + Threonyl-Glutaminyl-Tyrosine [cytosol]
   Genes: SLC15A2

8379. Transport of ThrGlnTyr, Extracellular (reversible)
   H+ [cytosol] + Threonyl-Glutaminyl-Tyrosine [cytosol] → H+ [extracellular] + Threonyl-Glutaminyl-Tyrosine [extracellular]
   Genes: SLC15A2

8380. Transport of ThrHisHis, Extracellular
   H+ [extracellular] + Threonyl-Histidinyl-Histidine [extracellular] → H+ [cytosol] + Threonyl-Histidinyl-Histidine [cytosol]
   Genes: SLC15A1

8381. Transport of ThrHisHis, Extracellular (reversible)
   H+ [cytosol] + Threonyl-Histidinyl-Histidine [cytosol] → H+ [extracellular] + Threonyl-Histidinyl-Histidine [extracellular]
   Genes: SLC15A1

8382. Transport of ThrHisHis, Extracellular
   H+ [extracellular] + Threonyl-Histidinyl-Histidine [extracellular] → H+ [cytosol] + Threonyl-Histidinyl-Histidine [cytosol]
   Genes: SLC15A2

8383. Transport of ThrHisHis, Extracellular (reversible)
   H+ [cytosol] + Threonyl-Histidinyl-Histidine [cytosol] → H+ [extracellular] + Threonyl-Histidinyl-Histidine [extracellular]
   Genes: SLC15A2

8384. Transport of ThrIleArg, Extracellular
   H+ [extracellular] + Threonyl-Isoleucyl-Arginine [extracellular] → H+ [cytosol] + Threonyl-Isoleucyl-Arginine [cytosol]
   Genes: SLC15A1

8385. Transport of ThrIleArg, Extracellular (reversible)
   H+ [cytosol] + Threonyl-Isoleucyl-Arginine [cytosol] → H+ [extracellular] + Threonyl-Isoleucyl-Arginine [extracellular]
   Genes: SLC15A1

8386. Transport of ThrIleArg, Extracellular
   H+ [extracellular] + Threonyl-Isoleucyl-Arginine [extracellular] → H+ [cytosol] + Threonyl-Isoleucyl-Arginine [cytosol]
   Genes: SLC15A2

8387. Transport of ThrIleArg, Extracellular (reversible)
   H+ [cytosol] + Threonyl-Isoleucyl-Arginine [cytosol] → H+ [extracellular] + Threonyl-Isoleucyl-Arginine [extracellular]
   Genes: SLC15A2

8388. Transport of ThrMetArg, Extracellular
   H+ [extracellular] + Threonyl-Methionyl-Arginine [extracellular] → H+ [cytosol] + Threonyl-Methionyl-Arginine [cytosol]
   Genes: SLC15A1

8389. Transport of ThrMetArg, Extracellular (reversible)
   H+ [cytosol] + Threonyl-Methionyl-Arginine [cytosol] → H+ [extracellular] + Threonyl-Methionyl-Arginine [extracellular]
   Genes: SLC15A1

8390. Transport of ThrMetArg, Extracellular
   H+ [extracellular] + Threonyl-Methionyl-Arginine [extracellular] → H+ [cytosol] + Threonyl-Methionyl-Arginine [cytosol]
   Genes: SLC15A2

8391. Transport of ThrMetArg, Extracellular (reversible)
   H+ [cytosol] + Threonyl-Methionyl-Arginine [cytosol] → H+ [extracellular] + Threonyl-Methionyl-Arginine [extracellular]
   Genes: SLC15A2

8392. Transport of ThrPheArg, Extracellular
   H+ [extracellular] + Threonyl-Phenylalanyl-Arginine [extracellular] → H+ [cytosol] + Threonyl-Phenylalanyl-Arginine [cytosol]
   Genes: SLC15A1

8393. Transport of ThrPheArg, Extracellular (reversible)
   H+ [cytosol] + Threonyl-Phenylalanyl-Arginine [cytosol] → H+ [extracellular] + Threonyl-Phenylalanyl-Arginine [extracellular]
   Genes: SLC15A1

8394. Transport of ThrPheArg, Extracellular
   H+ [extracellular] + Threonyl-Phenylalanyl-Arginine [extracellular] → H+ [cytosol] + Threonyl-Phenylalanyl-Arginine [cytosol]
   Genes: SLC15A2

8395. Transport of ThrPheArg, Extracellular (reversible)
   H+ [cytosol] + Threonyl-Phenylalanyl-Arginine [cytosol] → H+ [extracellular] + Threonyl-Phenylalanyl-Arginine [extracellular]
   Genes: SLC15A2

8396. Transport of ThrSerArg, Extracellular
   H+ [extracellular] + Threonyl-Seryl-Arginine [extracellular] → H+ [cytosol] + Threonyl-Seryl-Arginine [cytosol]
   Genes: SLC15A1

8397. Transport of ThrSerArg, Extracellular (reversible)
   H+ [cytosol] + Threonyl-Seryl-Arginine [cytosol] → H+ [extracellular] + Threonyl-Seryl-Arginine [extracellular]
   Genes: SLC15A1

8398. Transport of ThrSerArg, Extracellular
   H+ [extracellular] + Threonyl-Seryl-Arginine [extracellular] → H+ [cytosol] + Threonyl-Seryl-Arginine [cytosol]
   Genes: SLC15A2

8399. Transport of ThrSerArg, Extracellular (reversible)
   H+ [cytosol] + Threonyl-Seryl-Arginine [cytosol] → H+ [extracellular] + Threonyl-Seryl-Arginine [extracellular]
   Genes: SLC15A2

8400. Transport of ThrThrArg, Extracellular
   H+ [extracellular] + Threonyl-Threonyl-Arginine [extracellular] → H+ [cytosol] + Threonyl-Threonyl-Arginine [cytosol]
   Genes: SLC15A1

8401. Transport of ThrThrArg, Extracellular (reversible)
   H+ [cytosol] + Threonyl-Threonyl-Arginine [cytosol] → H+ [extracellular] + Threonyl-Threonyl-Arginine [extracellular]
   Genes: SLC15A1

8402. Transport of ThrThrArg, Extracellular
   H+ [extracellular] + Threonyl-Threonyl-Arginine [extracellular] → H+ [cytosol] + Threonyl-Threonyl-Arginine [cytosol]
   Genes: SLC15A2

8403. Transport of ThrThrArg, Extracellular (reversible)
   H+ [cytosol] + Threonyl-Threonyl-Arginine [cytosol] → H+ [extracellular] + Threonyl-Threonyl-Arginine [extracellular]
   Genes: SLC15A2

8404. Transport of ThrTyrMet, Extracellular
   H+ [extracellular] + Threonyl-Tyrosyl-Methionine [extracellular] → H+ [cytosol] + Threonyl-Tyrosyl-Methionine [cytosol]
   Genes: SLC15A1

8405. Transport of ThrTyrMet, Extracellular (reversible)
   H+ [cytosol] + Threonyl-Tyrosyl-Methionine [cytosol] → H+ [extracellular] + Threonyl-Tyrosyl-Methionine [extracellular]
   Genes: SLC15A1

8406. Transport of ThrTyrMet, Extracellular
   H+ [extracellular] + Threonyl-Tyrosyl-Methionine [extracellular] → H+ [cytosol] + Threonyl-Tyrosyl-Methionine [cytosol]
   Genes: SLC15A2

8407. Transport of ThrTyrMet, Extracellular (reversible)
   H+ [cytosol] + Threonyl-Tyrosyl-Methionine [cytosol] → H+ [extracellular] + Threonyl-Tyrosyl-Methionine [extracellular]
   Genes: SLC15A2

8408. Transport of TrpAlaPro, Extracellular
   H+ [extracellular] + Tryptophanyl-Alanyl-Proline [extracellular] → H+ [cytosol] + Tryptophanyl-Alanyl-Proline [cytosol]
   Genes: SLC15A1

8409. Transport of TrpAlaPro, Extracellular (reversible)
   H+ [cytosol] + Tryptophanyl-Alanyl-Proline [cytosol] → H+ [extracellular] + Tryptophanyl-Alanyl-Proline [extracellular]
   Genes: SLC15A1

8410. Transport of TrpAlaPro, Extracellular
   H+ [extracellular] + Tryptophanyl-Alanyl-Proline [extracellular] → H+ [cytosol] + Tryptophanyl-Alanyl-Proline [cytosol]
   Genes: SLC15A2

8411. Transport of TrpAlaPro, Extracellular (reversible)
   H+ [cytosol] + Tryptophanyl-Alanyl-Proline [cytosol] → H+ [extracellular] + Tryptophanyl-Alanyl-Proline [extracellular]
   Genes: SLC15A2

8412. Transport of TrpArgAla, Extracellular
   H+ [extracellular] + Tryptophanyl-Arginyl-Alanine [extracellular] → H+ [cytosol] + Tryptophanyl-Arginyl-Alanine [cytosol]
   Genes: SLC15A1

8413. Transport of TrpArgAla, Extracellular (reversible)
   H+ [cytosol] + Tryptophanyl-Arginyl-Alanine [cytosol] → H+ [extracellular] + Tryptophanyl-Arginyl-Alanine [extracellular]
   Genes: SLC15A1

8414. Transport of TrpArgAla, Extracellular
   H+ [extracellular] + Tryptophanyl-Arginyl-Alanine [extracellular] → H+ [cytosol] + Tryptophanyl-Arginyl-Alanine [cytosol]
   Genes: SLC15A2

8415. Transport of TrpArgAla, Extracellular (reversible)
   H+ [cytosol] + Tryptophanyl-Arginyl-Alanine [cytosol] → H+ [extracellular] + Tryptophanyl-Arginyl-Alanine [extracellular]
   Genes: SLC15A2

8416. Transport of TrpAspAsp, Extracellular
   H+ [extracellular] + Tryptophanyl-Aspartyl-Aspartate [extracellular] → H+ [cytosol] + Tryptophanyl-Aspartyl-Aspartate [cytosol]
   Genes: SLC15A1

8417. Transport of TrpAspAsp, Extracellular (reversible)
   H+ [cytosol] + Tryptophanyl-Aspartyl-Aspartate [cytosol] → H+ [extracellular] + Tryptophanyl-Aspartyl-Aspartate [extracellular]
   Genes: SLC15A1

8418. Transport of TrpAspAsp, Extracellular
   H+ [extracellular] + Tryptophanyl-Aspartyl-Aspartate [extracellular] → H+ [cytosol] + Tryptophanyl-Aspartyl-Aspartate [cytosol]
   Genes: SLC15A2

8419. Transport of TrpAspAsp, Extracellular (reversible)
   H+ [cytosol] + Tryptophanyl-Aspartyl-Aspartate [cytosol] → H+ [extracellular] + Tryptophanyl-Aspartyl-Aspartate [extracellular]
   Genes: SLC15A2

8420. Transport of TrpGlnGln, Extracellular
   H+ [extracellular] + Tryptophanyl-Glutaminyl-Glutamine [extracellular] → H+ [cytosol] + Tryptophanyl-Glutaminyl-Glutamine [cytosol]
   Genes: SLC15A1

8421. Transport of TrpGlnGln, Extracellular (reversible)
   H+ [cytosol] + Tryptophanyl-Glutaminyl-Glutamine [cytosol] → H+ [extracellular] + Tryptophanyl-Glutaminyl-Glutamine [extracellular]
   Genes: SLC15A1

8422. Transport of TrpGlnGln, Extracellular
   H+ [extracellular] + Tryptophanyl-Glutaminyl-Glutamine [extracellular] → H+ [cytosol] + Tryptophanyl-Glutaminyl-Glutamine [cytosol]
   Genes: SLC15A2

8423. Transport of TrpGlnGln, Extracellular (reversible)
   H+ [cytosol] + Tryptophanyl-Glutaminyl-Glutamine [cytosol] → H+ [extracellular] + Tryptophanyl-Glutaminyl-Glutamine [extracellular]
   Genes: SLC15A2

8424. Transport of TrpGluGly, Extracellular
   H+ [extracellular] + Tryptophanyl-Glutamyl-Glycine [extracellular] → H+ [cytosol] + Tryptophanyl-Glutamyl-Glycine [cytosol]
   Genes: SLC15A1

8425. Transport of TrpGluGly, Extracellular (reversible)
   H+ [cytosol] + Tryptophanyl-Glutamyl-Glycine [cytosol] → H+ [extracellular] + Tryptophanyl-Glutamyl-Glycine [extracellular]
   Genes: SLC15A1

8426. Transport of TrpGluGly, Extracellular
   H+ [extracellular] + Tryptophanyl-Glutamyl-Glycine [extracellular] → H+ [cytosol] + Tryptophanyl-Glutamyl-Glycine [cytosol]
   Genes: SLC15A2

8427. Transport of TrpGluGly, Extracellular (reversible)
   H+ [cytosol] + Tryptophanyl-Glutamyl-Glycine [cytosol] → H+ [extracellular] + Tryptophanyl-Glutamyl-Glycine [extracellular]
   Genes: SLC15A2

8428. Transport of TrpGluLeu, Extracellular
   H+ [extracellular] + Tryptophanyl-Glutamyl-Leucine [extracellular] → H+ [cytosol] + Tryptophanyl-Glutamyl-Leucine [cytosol]
   Genes: SLC15A1

8429. Transport of TrpGluLeu, Extracellular (reversible)
   H+ [cytosol] + Tryptophanyl-Glutamyl-Leucine [cytosol] → H+ [extracellular] + Tryptophanyl-Glutamyl-Leucine [extracellular]
   Genes: SLC15A1

8430. Transport of TrpGluLeu, Extracellular
   H+ [extracellular] + Tryptophanyl-Glutamyl-Leucine [extracellular] → H+ [cytosol] + Tryptophanyl-Glutamyl-Leucine [cytosol]
   Genes: SLC15A2

8431. Transport of TrpGluLeu, Extracellular (reversible)
   H+ [cytosol] + Tryptophanyl-Glutamyl-Leucine [cytosol] → H+ [extracellular] + Tryptophanyl-Glutamyl-Leucine [extracellular]
   Genes: SLC15A2

8432. Transport of TrpGluPro, Extracellular
   H+ [extracellular] + Tryptophanyl-Glutamyl-Proline [extracellular] → H+ [cytosol] + Tryptophanyl-Glutamyl-Proline [cytosol]
   Genes: SLC15A1

8433. Transport of TrpGluPro, Extracellular (reversible)
   H+ [cytosol] + Tryptophanyl-Glutamyl-Proline [cytosol] → H+ [extracellular] + Tryptophanyl-Glutamyl-Proline [extracellular]
   Genes: SLC15A1

8434. Transport of TrpGluPro, Extracellular
   H+ [extracellular] + Tryptophanyl-Glutamyl-Proline [extracellular] → H+ [cytosol] + Tryptophanyl-Glutamyl-Proline [cytosol]
   Genes: SLC15A2

8435. Transport of TrpGluPro, Extracellular (reversible)
   H+ [cytosol] + Tryptophanyl-Glutamyl-Proline [cytosol] → H+ [extracellular] + Tryptophanyl-Glutamyl-Proline [extracellular]
   Genes: SLC15A2

8436. Transport of TrpGluTyr, Extracellular
   H+ [extracellular] + Tryptophanyl-Glutamyl-Tyrosine [extracellular] → H+ [cytosol] + Tryptophanyl-Glutamyl-Tyrosine [cytosol]
   Genes: SLC15A1

8437. Transport of TrpGluTyr, Extracellular (reversible)
   H+ [cytosol] + Tryptophanyl-Glutamyl-Tyrosine [cytosol] → H+ [extracellular] + Tryptophanyl-Glutamyl-Tyrosine [extracellular]
   Genes: SLC15A1

8438. Transport of TrpGluTyr, Extracellular
   H+ [extracellular] + Tryptophanyl-Glutamyl-Tyrosine [extracellular] → H+ [cytosol] + Tryptophanyl-Glutamyl-Tyrosine [cytosol]
   Genes: SLC15A2

8439. Transport of TrpGluTyr, Extracellular (reversible)
   H+ [cytosol] + Tryptophanyl-Glutamyl-Tyrosine [cytosol] → H+ [extracellular] + Tryptophanyl-Glutamyl-Tyrosine [extracellular]
   Genes: SLC15A2

8440. Transport of TrpGlyLeu, Extracellular
   H+ [extracellular] + Tryptophanyl-Glycyl-Leucine [extracellular] → H+ [cytosol] + Tryptophanyl-Glycyl-Leucine [cytosol]
   Genes: SLC15A1

8441. Transport of TrpGlyLeu, Extracellular (reversible)
   H+ [cytosol] + Tryptophanyl-Glycyl-Leucine [cytosol] → H+ [extracellular] + Tryptophanyl-Glycyl-Leucine [extracellular]
   Genes: SLC15A1

8442. Transport of TrpGlyLeu, Extracellular
   H+ [extracellular] + Tryptophanyl-Glycyl-Leucine [extracellular] → H+ [cytosol] + Tryptophanyl-Glycyl-Leucine [cytosol]
   Genes: SLC15A2

8443. Transport of TrpGlyLeu, Extracellular (reversible)
   H+ [cytosol] + Tryptophanyl-Glycyl-Leucine [cytosol] → H+ [extracellular] + Tryptophanyl-Glycyl-Leucine [extracellular]
   Genes: SLC15A2

8444. Transport of TrpGlyPhe, Extracellular
   H+ [extracellular] + Tryptophanyl-Glycyl-Phenylalanine [extracellular] → H+ [cytosol] + Tryptophanyl-Glycyl-Phenylalanine [cytosol]
   Genes: SLC15A1

8445. Transport of TrpGlyPhe, Extracellular (reversible)
   H+ [cytosol] + Tryptophanyl-Glycyl-Phenylalanine [cytosol] → H+ [extracellular] + Tryptophanyl-Glycyl-Phenylalanine [extracellular]
   Genes: SLC15A1

8446. Transport of TrpGlyPhe, Extracellular
   H+ [extracellular] + Tryptophanyl-Glycyl-Phenylalanine [extracellular] → H+ [cytosol] + Tryptophanyl-Glycyl-Phenylalanine [cytosol]
   Genes: SLC15A2

8447. Transport of TrpGlyPhe, Extracellular (reversible)
   H+ [cytosol] + Tryptophanyl-Glycyl-Phenylalanine [cytosol] → H+ [extracellular] + Tryptophanyl-Glycyl-Phenylalanine [extracellular]
   Genes: SLC15A2

8448. Transport of TrpGlyVal, Extracellular
   H+ [extracellular] + Tryptophanyl-Glycyl-Valine [extracellular] → H+ [cytosol] + Tryptophanyl-Glycyl-Valine [cytosol]
   Genes: SLC15A1

8449. Transport of TrpGlyVal, Extracellular (reversible)
   H+ [cytosol] + Tryptophanyl-Glycyl-Valine [cytosol] → H+ [extracellular] + Tryptophanyl-Glycyl-Valine [extracellular]
   Genes: SLC15A1

8450. Transport of TrpGlyVal, Extracellular
   H+ [extracellular] + Tryptophanyl-Glycyl-Valine [extracellular] → H+ [cytosol] + Tryptophanyl-Glycyl-Valine [cytosol]
   Genes: SLC15A2

8451. Transport of TrpGlyVal, Extracellular (reversible)
   H+ [cytosol] + Tryptophanyl-Glycyl-Valine [cytosol] → H+ [extracellular] + Tryptophanyl-Glycyl-Valine [extracellular]
   Genes: SLC15A2

8452. Transport of TrpHisMet, Extracellular
   H+ [extracellular] + Tryptophanyl-Histidyl-Methionine [extracellular] → H+ [cytosol] + Tryptophanyl-Histidyl-Methionine [cytosol]
   Genes: SLC15A1

8453. Transport of TrpHisMet, Extracellular (reversible)
   H+ [cytosol] + Tryptophanyl-Histidyl-Methionine [cytosol] → H+ [extracellular] + Tryptophanyl-Histidyl-Methionine [extracellular]
   Genes: SLC15A1

8454. Transport of TrpHisMet, Extracellular
   H+ [extracellular] + Tryptophanyl-Histidyl-Methionine [extracellular] → H+ [cytosol] + Tryptophanyl-Histidyl-Methionine [cytosol]
   Genes: SLC15A2

8455. Transport of TrpHisMet, Extracellular (reversible)
   H+ [cytosol] + Tryptophanyl-Histidyl-Methionine [cytosol] → H+ [extracellular] + Tryptophanyl-Histidyl-Methionine [extracellular]
   Genes: SLC15A2

8456. Transport of TrpIleLys, Extracellular
   H+ [extracellular] + Tryptophanyl-Isoleucyl-Lysine [extracellular] → H+ [cytosol] + Tryptophanyl-Isoleucyl-Lysine [cytosol]
   Genes: SLC15A1

8457. Transport of TrpIleLys, Extracellular (reversible)
   H+ [cytosol] + Tryptophanyl-Isoleucyl-Lysine [cytosol] → H+ [extracellular] + Tryptophanyl-Isoleucyl-Lysine [extracellular]
   Genes: SLC15A1

8458. Transport of TrpIleLys, Extracellular
   H+ [extracellular] + Tryptophanyl-Isoleucyl-Lysine [extracellular] → H+ [cytosol] + Tryptophanyl-Isoleucyl-Lysine [cytosol]
   Genes: SLC15A2

8459. Transport of TrpIleLys, Extracellular (reversible)
   H+ [cytosol] + Tryptophanyl-Isoleucyl-Lysine [cytosol] → H+ [extracellular] + Tryptophanyl-Isoleucyl-Lysine [extracellular]
   Genes: SLC15A2

8460. Transport of TrpIleTrp, Extracellular
   H+ [extracellular] + Tryptophanyl-Isoleucyl-Tryptophan [extracellular] → H+ [cytosol] + Tryptophanyl-Isoleucyl-Tryptophan [cytosol]
   Genes: SLC15A1

8461. Transport of TrpIleTrp, Extracellular (reversible)
   H+ [cytosol] + Tryptophanyl-Isoleucyl-Tryptophan [cytosol] → H+ [extracellular] + Tryptophanyl-Isoleucyl-Tryptophan [extracellular]
   Genes: SLC15A1

8462. Transport of TrpIleTrp, Extracellular
   H+ [extracellular] + Tryptophanyl-Isoleucyl-Tryptophan [extracellular] → H+ [cytosol] + Tryptophanyl-Isoleucyl-Tryptophan [cytosol]
   Genes: SLC15A2

8463. Transport of TrpIleTrp, Extracellular (reversible)
   H+ [cytosol] + Tryptophanyl-Isoleucyl-Tryptophan [cytosol] → H+ [extracellular] + Tryptophanyl-Isoleucyl-Tryptophan [extracellular]
   Genes: SLC15A2

8464. Transport of TrpLeuVal, Extracellular
   H+ [extracellular] + Tryptophanyl-Leucyl-Valine [extracellular] → H+ [cytosol] + Tryptophanyl-Leucyl-Valine [cytosol]
   Genes: SLC15A1

8465. Transport of TrpLeuVal, Extracellular (reversible)
   H+ [cytosol] + Tryptophanyl-Leucyl-Valine [cytosol] → H+ [extracellular] + Tryptophanyl-Leucyl-Valine [extracellular]
   Genes: SLC15A1

8466. Transport of TrpLeuVal, Extracellular
   H+ [extracellular] + Tryptophanyl-Leucyl-Valine [extracellular] → H+ [cytosol] + Tryptophanyl-Leucyl-Valine [cytosol]
   Genes: SLC15A2

8467. Transport of TrpLeuVal, Extracellular (reversible)
   H+ [cytosol] + Tryptophanyl-Leucyl-Valine [cytosol] → H+ [extracellular] + Tryptophanyl-Leucyl-Valine [extracellular]
   Genes: SLC15A2

8468. Transport of TrpLys, Extracellular
   H+ [extracellular] + Tryptophanyl-Lysine [extracellular] → H+ [cytosol] + Tryptophanyl-Lysine [cytosol]
   Genes: SLC15A1

8469. Transport of TrpLys, Extracellular (reversible)
   H+ [cytosol] + Tryptophanyl-Lysine [cytosol] → H+ [extracellular] + Tryptophanyl-Lysine [extracellular]
   Genes: SLC15A1

8470. Transport of TrpLys, Extracellular
   H+ [extracellular] + Tryptophanyl-Lysine [extracellular] → H+ [cytosol] + Tryptophanyl-Lysine [cytosol]
   Genes: SLC15A2

8471. Transport of TrpLys, Extracellular (reversible)
   H+ [cytosol] + Tryptophanyl-Lysine [cytosol] → H+ [extracellular] + Tryptophanyl-Lysine [extracellular]
   Genes: SLC15A2

8472. Transport of TrpMetArg, Extracellular
   H+ [extracellular] + Tryptophanyl-Methionyl-Arginine [extracellular] → H+ [cytosol] + Tryptophanyl-Methionyl-Arginine [cytosol]
   Genes: SLC15A1

8473. Transport of TrpMetArg, Extracellular (reversible)
   H+ [cytosol] + Tryptophanyl-Methionyl-Arginine [cytosol] → H+ [extracellular] + Tryptophanyl-Methionyl-Arginine [extracellular]
   Genes: SLC15A1

8474. Transport of TrpMetArg, Extracellular
   H+ [extracellular] + Tryptophanyl-Methionyl-Arginine [extracellular] → H+ [cytosol] + Tryptophanyl-Methionyl-Arginine [cytosol]
   Genes: SLC15A2

8475. Transport of TrpMetArg, Extracellular (reversible)
   H+ [cytosol] + Tryptophanyl-Methionyl-Arginine [cytosol] → H+ [extracellular] + Tryptophanyl-Methionyl-Arginine [extracellular]
   Genes: SLC15A2

8476. Transport of TrpMetVal, Extracellular
   H+ [extracellular] + Tryptophanyl-Methionyl-Valine [extracellular] → H+ [cytosol] + Tryptophanyl-Methionyl-Valine [cytosol]
   Genes: SLC15A1

8477. Transport of TrpMetVal, Extracellular (reversible)
   H+ [cytosol] + Tryptophanyl-Methionyl-Valine [cytosol] → H+ [extracellular] + Tryptophanyl-Methionyl-Valine [extracellular]
   Genes: SLC15A1

8478. Transport of TrpMetVal, Extracellular
   H+ [extracellular] + Tryptophanyl-Methionyl-Valine [extracellular] → H+ [cytosol] + Tryptophanyl-Methionyl-Valine [cytosol]
   Genes: SLC15A2

8479. Transport of TrpMetVal, Extracellular (reversible)
   H+ [cytosol] + Tryptophanyl-Methionyl-Valine [cytosol] → H+ [extracellular] + Tryptophanyl-Methionyl-Valine [extracellular]
   Genes: SLC15A2

8480. Transport of TrpPhe, Extracellular
   H+ [extracellular] + Tryptophanyl-Phenylalanine [extracellular] → H+ [cytosol] + Tryptophanyl-Phenylalanine [cytosol]
   Genes: SLC15A1

8481. Transport of TrpPhe, Extracellular (reversible)
   H+ [cytosol] + Tryptophanyl-Phenylalanine [cytosol] → H+ [extracellular] + Tryptophanyl-Phenylalanine [extracellular]
   Genes: SLC15A1

8482. Transport of TrpPhe, Extracellular
   H+ [extracellular] + Tryptophanyl-Phenylalanine [extracellular] → H+ [cytosol] + Tryptophanyl-Phenylalanine [cytosol]
   Genes: SLC15A2

8483. Transport of TrpPhe, Extracellular (reversible)
   H+ [cytosol] + Tryptophanyl-Phenylalanine [cytosol] → H+ [extracellular] + Tryptophanyl-Phenylalanine [extracellular]
   Genes: SLC15A2

8484. Transport of TrpProGly, Extracellular
   H+ [extracellular] + Tryptophanyl-Prolyl-Glycine [extracellular] → H+ [cytosol] + Tryptophanyl-Prolyl-Glycine [cytosol]
   Genes: SLC15A1

8485. Transport of TrpProGly, Extracellular (reversible)
   H+ [cytosol] + Tryptophanyl-Prolyl-Glycine [cytosol] → H+ [extracellular] + Tryptophanyl-Prolyl-Glycine [extracellular]
   Genes: SLC15A1

8486. Transport of TrpProGly, Extracellular
   H+ [extracellular] + Tryptophanyl-Prolyl-Glycine [extracellular] → H+ [cytosol] + Tryptophanyl-Prolyl-Glycine [cytosol]
   Genes: SLC15A2

8487. Transport of TrpProGly, Extracellular (reversible)
   H+ [cytosol] + Tryptophanyl-Prolyl-Glycine [cytosol] → H+ [extracellular] + Tryptophanyl-Prolyl-Glycine [extracellular]
   Genes: SLC15A2

8488. Transport of TrpProLeu, Extracellular
   H+ [extracellular] + Tryptophanyl-Prolyl-Leucine [extracellular] → H+ [cytosol] + Tryptophanyl-Prolyl-Leucine [cytosol]
   Genes: SLC15A1

8489. Transport of TrpProLeu, Extracellular (reversible)
   H+ [cytosol] + Tryptophanyl-Prolyl-Leucine [cytosol] → H+ [extracellular] + Tryptophanyl-Prolyl-Leucine [extracellular]
   Genes: SLC15A1

8490. Transport of TrpProLeu, Extracellular
   H+ [extracellular] + Tryptophanyl-Prolyl-Leucine [extracellular] → H+ [cytosol] + Tryptophanyl-Prolyl-Leucine [cytosol]
   Genes: SLC15A2

8491. Transport of TrpProLeu, Extracellular (reversible)
   H+ [cytosol] + Tryptophanyl-Prolyl-Leucine [cytosol] → H+ [extracellular] + Tryptophanyl-Prolyl-Leucine [extracellular]
   Genes: SLC15A2

8492. Transport of TrpProVal, Extracellular
   H+ [extracellular] + Tryptophanyl-Prolyl-Valine [extracellular] → H+ [cytosol] + Tryptophanyl-Prolyl-Valine [cytosol]
   Genes: SLC15A1

8493. Transport of TrpProVal, Extracellular (reversible)
   H+ [cytosol] + Tryptophanyl-Prolyl-Valine [cytosol] → H+ [extracellular] + Tryptophanyl-Prolyl-Valine [extracellular]
   Genes: SLC15A1

8494. Transport of TrpProVal, Extracellular
   H+ [extracellular] + Tryptophanyl-Prolyl-Valine [extracellular] → H+ [cytosol] + Tryptophanyl-Prolyl-Valine [cytosol]
   Genes: SLC15A2

8495. Transport of TrpProVal, Extracellular (reversible)
   H+ [cytosol] + Tryptophanyl-Prolyl-Valine [cytosol] → H+ [extracellular] + Tryptophanyl-Prolyl-Valine [extracellular]
   Genes: SLC15A2

8496. Transport of TrpSerTyr, Extracellular
   H+ [extracellular] + Tryptophanyl-Seryl-Tyrosine [extracellular] → H+ [cytosol] + Tryptophanyl-Seryl-Tyrosine [cytosol]
   Genes: SLC15A1

8497. Transport of TrpSerTyr, Extracellular (reversible)
   H+ [cytosol] + Tryptophanyl-Seryl-Tyrosine [cytosol] → H+ [extracellular] + Tryptophanyl-Seryl-Tyrosine [extracellular]
   Genes: SLC15A1

8498. Transport of TrpSerTyr, Extracellular
   H+ [extracellular] + Tryptophanyl-Seryl-Tyrosine [extracellular] → H+ [cytosol] + Tryptophanyl-Seryl-Tyrosine [cytosol]
   Genes: SLC15A2

8499. Transport of TrpSerTyr, Extracellular (reversible)
   H+ [cytosol] + Tryptophanyl-Seryl-Tyrosine [cytosol] → H+ [extracellular] + Tryptophanyl-Seryl-Tyrosine [extracellular]
   Genes: SLC15A2

8500. Transport of TrpThrGlu, Extracellular
   H+ [extracellular] + Tryptophanyl-Threonyl-Glutamate [extracellular] → H+ [cytosol] + Tryptophanyl-Threonyl-Glutamate [cytosol]
   Genes: SLC15A1

8501. Transport of TrpThrGlu, Extracellular (reversible)
   H+ [cytosol] + Tryptophanyl-Threonyl-Glutamate [cytosol] → H+ [extracellular] + Tryptophanyl-Threonyl-Glutamate [extracellular]
   Genes: SLC15A1

8502. Transport of TrpThrGlu, Extracellular
   H+ [extracellular] + Tryptophanyl-Threonyl-Glutamate [extracellular] → H+ [cytosol] + Tryptophanyl-Threonyl-Glutamate [cytosol]
   Genes: SLC15A2

8503. Transport of TrpThrGlu, Extracellular (reversible)
   H+ [cytosol] + Tryptophanyl-Threonyl-Glutamate [cytosol] → H+ [extracellular] + Tryptophanyl-Threonyl-Glutamate [extracellular]
   Genes: SLC15A2

8504. Transport of TrpThrIle, Extracellular
   H+ [extracellular] + Tryptophanyl-Threonyl-Isoleucine [extracellular] → H+ [cytosol] + Tryptophanyl-Threonyl-Isoleucine [cytosol]
   Genes: SLC15A1

8505. Transport of TrpThrIle, Extracellular (reversible)
   H+ [cytosol] + Tryptophanyl-Threonyl-Isoleucine [cytosol] → H+ [extracellular] + Tryptophanyl-Threonyl-Isoleucine [extracellular]
   Genes: SLC15A1

8506. Transport of TrpThrIle, Extracellular
   H+ [extracellular] + Tryptophanyl-Threonyl-Isoleucine [extracellular] → H+ [cytosol] + Tryptophanyl-Threonyl-Isoleucine [cytosol]
   Genes: SLC15A2

8507. Transport of TrpThrIle, Extracellular (reversible)
   H+ [cytosol] + Tryptophanyl-Threonyl-Isoleucine [cytosol] → H+ [extracellular] + Tryptophanyl-Threonyl-Isoleucine [extracellular]
   Genes: SLC15A2

8508. Transport of TrpThrTyr, Extracellular
   H+ [extracellular] + Tryptophanyl-Threonyl-Tyrosine [extracellular] → H+ [cytosol] + Tryptophanyl-Threonyl-Tyrosine [cytosol]
   Genes: SLC15A1

8509. Transport of TrpThrTyr, Extracellular (reversible)
   H+ [cytosol] + Tryptophanyl-Threonyl-Tyrosine [cytosol] → H+ [extracellular] + Tryptophanyl-Threonyl-Tyrosine [extracellular]
   Genes: SLC15A1

8510. Transport of TrpThrTyr, Extracellular
   H+ [extracellular] + Tryptophanyl-Threonyl-Tyrosine [extracellular] → H+ [cytosol] + Tryptophanyl-Threonyl-Tyrosine [cytosol]
   Genes: SLC15A2

8511. Transport of TrpThrTyr, Extracellular (reversible)
   H+ [cytosol] + Tryptophanyl-Threonyl-Tyrosine [cytosol] → H+ [extracellular] + Tryptophanyl-Threonyl-Tyrosine [extracellular]
   Genes: SLC15A2